Tryptophan metabolism in an organism or community that the file does not name
Subsystem of iDR741 (mbglab/DR_3C_analysis), a genome-scale metabolic model of an organism or community that the file does not name. It holds 4 reactions and 2 genes.
The model file names no subsystems; reactions are grouped by the subsystem or pathway that their identifiers have in BiGG, VMH, KEGG or MetaCyc, so a group may be only a fragment of its pathway.

1. 3-Hydroxy-L-kynurenine hydrolase (rxn01930_c0), EC 3.7.1.3
   H2O + 3-Hydroxy-L-kynurenine => L-Alanine + H+ + 3-Hydroxyanthranilate  (cytosol)
   Genes: DR_RS15295

2. L-Kynurenine hydrolase (rxn00728_c0), EC 3.7.1.3
   H2O + L-Kynurenine <=> L-Alanine + H+ + Anthranilate  (cytosol)
   Genes: DR_RS15295

3. rxn02989 (rxn02989_c0)
   2-Amino-3-carboxymuconate semialdehyde => H2O + Quinolinate  (cytosol)

4. L-tryptophan:oxygen 2,3-oxidoreductase (decyclizing) (rxn00478_c0), EC 1.13.11.52, 1.13.11.11
   O2 + L-Tryptophan => N-Formylkynurenine  (cytosol)
   Genes: DR_RS15300